PS_utrecht_gapfilled_RCH2-larabinose (NJPBioInfoProjects/bf768_final_project_psimiae_database): Streptomycin biosynthesis
Organism: an organism or community that the file does not name
5 reactions and 1 gene.
The model file names no subsystems; reactions are grouped by the subsystem or pathway that their identifiers have in BiGG, VMH, KEGG or MetaCyc, so a group may be only a fragment of its pathway.

- Glucose-1-phosphate + TTP => PPi + dTDPglucose in the cytosol. dTTP:alpha-D-glucose-1-phosphate thymidylyltransferase (EC 2.7.7.24), no gene assigned. Rhea 15228; KEGG R02328; MetaNetX MNXR99846, MNXR141930.
- dTDPglucose => H2O + dTDP-4-oxo-6-deoxy-D-glucose in the cytosol. dTDPglucose 4,6-hydro-lyase (EC 4.2.1.46), encoded by PS417_01330. Rhea 17224; KEGG R06513; MetaNetX MNXR104761.
- dTDP-4-oxo-6-deoxy-D-glucose => dTDP-4-oxo-L-rhamnose in the cytosol. dTDP-4-dehydro-6-deoxy-D-glucose 3,5-epimerase (EC 5.1.3.13), no gene assigned. Rhea 16972; KEGG R06514; MetaNetX MNXR104759.
- dTDP-4-oxo-L-rhamnose + H+ + NADPH => dTDP-rhamnose + NADP in the cytosol. dTDP-6-deoxy-L-mannose:NADP+ 4-oxidoreductase (EC 1.1.1.133), no gene assigned. Rhea 21799; KEGG R02777; MetaNetX MNXR104760, MNXR139139.
- ATP + D-Glucose => H+ + D-glucose-6-phosphate + ADP in the cytosol. ATP:D-glucose 6-phosphotransferase (EC 2.7.1.1, 2.7.1.2), no gene assigned. Rhea 17828; KEGG R00299; MetaNetX MNXR140070, MNXR100612.